One subsystem of AGORA2 Acinetobacter baumannii ABNIH4, a genome-scale metabolic model of Acinetobacter baumannii ABNIH4, version 2.01: 13 reactions and 14 genes.

- 5-amino-1-(5-phospho-D-ribosyl)imidazole + H2O → 4-Amino-5-hydroxymethyl-2-methylpyrimidine + glycolaldehyde + 0.5 O2 + phosphate in the cytosol. 4-amino-5-hydroxymethyl-2-methylpyrimidine synthetase, encoded by ABNIH4_RS37595. MetaNetX MNXR80464.
- 4-Amino-5-hydroxymethyl-2-methylpyrimidine + ATP → 4-Amino-2-methyl-5-phosphomethylpyrimidine + ADP + H+ in the cytosol. hydroxymethylpyrimidine kinase (ATP) (EC 2.7.1.49), encoded by ABNIH4_RS25680. MetaNetX MNXR2985.
- 4-Amino-2-methyl-5-phosphomethylpyrimidine + ATP → 2-Methyl-4-amino-5-hydroxymethylpyrimidine diphosphate + ADP in the cytosol. phosphomethylpyrimidine kinase (EC 2.7.4.7), encoded by 992405.3.915_18.peg. MetaNetX MNXR69768.
- 2-Methyl-4-amino-5-hydroxymethylpyrimidine diphosphate + 4-Methyl-5-(2-phosphoethyl)-thiazole + H+ → Diphosphate + Thiamin monophosphate in the cytosol. thiamine-phosphate diphosphorylase (EC 2.5.1.3), encoded by ABNIH4_RS26305. MetaNetX MNXR55960.
- ATP + Thiamin monophosphate → ADP + Thiamine diphosphate in the cytosol. thiamine-phosphate kinase (EC 2.7.4.16), encoded by ABNIH4_RS30685.
- 2-Methyl-4-amino-5-hydroxymethylpyrimidine diphosphate + 4-Methyl-5-[2-(phosphonooxy)ethyl]-1,3-thiazole-2-carboxylate + 2 H+ ⇌ CO2 + Diphosphate + Thiamin monophosphate in the cytosol. Thiamine-phosphate diphosphorylase, encoded by 992405.3.1040_5.peg.
- 5-amino-1-(5-phospho-D-ribosyl)imidazole + H2O + NAD+ → 4-Amino-2-methyl-5-phosphomethylpyrimidine + 2 Formate + 3 H+ + NADH in the cytosol. 4-amino-2-methyl-5-phosphomethylpyrimidine synthetase, no gene assigned. MetaNetX MNXR68362.
- 5-amino-1-(5-phospho-D-ribosyl)imidazole + S-Adenosyl-L-methionine → 4-Amino-2-methyl-5-phosphomethylpyrimidine + carbon monoxide + 5-Deoxyadenosine + Formate + 2 H+ + L-methionine in the cytosol. 4-amino-2-methyl-5-phosphomethylpyrimidine synthetase, encoded by 992405.3.3308_16.peg.
- Glycine + O2 → Hydrogen peroxide + Iminoglycine in the cytosol. Glycine oxidase (EC 1.4.3.19), encoded by 992405.3.2219.peg. MetaNetX MNXR94114.
- 1-deoxy-D-xylulose 5-phosphate + Iminoglycine + Thiocarboxy-[ThiS protein] ⇌ 2-[(2R,5Z)-2-Carboxy-4-methylthiazol-5(2H)-ylidene]ethyl phosphate + 2 H2O + H+ + [ThiS protein] in the cytosol. Thiazole synthase, encoded by 992405.3.1621.peg.
- Glycine + H2O + O2 → glyoxylate + Hydrogen peroxide + Ammonium in the cytosol. Glycine oxidase (EC 1.4.3.19, 1.4.3.3), encoded by ABNIH4_RS32130.
- 4-Methyl-5-(2-hydroxyethyl)-thiazole + ATP → 4-Methyl-5-(2-phosphoethyl)-thiazole + ADP + H+ in the cytosol. hydroxyethylthiazole kinase (EC 2.7.1.50), encoded by ABNIH4_RS38105. MetaNetX MNXR2946.
- ATP + L-cysteine + 1-deoxy-D-xylulose 5-phosphate + L-tyrosine → 4-Hydroxy-benzyl alcohol + 4-Methyl-5-(2-phosphoethyl)-thiazole + L-alanine + AMP + CO2 + H2O + H+ + Diphosphate in the cytosol. thiazole phosphate synthesis, encoded by unknown gene and ABNIH4_RS29200 and unknown gene and ABNIH4_RS34430 and ABNIH4_RS29195 and unknown gene. MetaNetX MNXR69971.

Genes: ABNIH4_RS37595, 992405.3.3308_16.peg, 992405.3.1621.peg, 992405.3.2219.peg, ABNIH4_RS32130, ABNIH4_RS38105, ABNIH4_RS25680, 992405.3.915_18.peg, ABNIH4_RS29200, ABNIH4_RS34430, ABNIH4_RS29195, ABNIH4_RS30685, ABNIH4_RS26305, 992405.3.1040_5.peg

Subsystem: Thiamine metabolism